Purine and Pyrimidine Biosynthesis in Escherichia coli (genome 562.13557)
Subsystem of BiGGr 562_13557, a genome-scale metabolic model of Escherichia coli (genome 562.13557). It holds 26 reactions and 21 genes.
The model file names no subsystems; reactions are grouped by the subsystem or pathway that their identifiers have in BiGG, VMH, KEGG or MetaCyc, so a group may be only a fragment of its pathway.

- (S)-dihydroorotate + water <-> N-carbamoyl-L-aspartate(2-) + hydron in the cytosol. dihydroorotase (EC 3.5.2.3), encoded by CEFGEMMK_01365.
- hydron + orotidine 5'-phosphate(3-) -> carbon dioxide + uridine 5'-monophosphate(2-) in the cytosol. orotidine-5'-phosphate decarboxylase (EC 4.1.1.23), encoded by CEFGEMMK_02035.
- guanosine 5'-monophosphate(2-) + 2 hydron + NADPH(4-) -> IMP(2-) + NADP(3-) + ammonium in the cytosol. GMP reductase (EC 1.7.1.7), encoded by CEFGEMMK_00103.
- water + IMP(2-) <-> 5-formamido-1-(5-phospho-D-ribosyl)imidazole-4-carboxamide(2-) in the cytosol. IMP cyclohydrolase (EC 2.1.2.3, 3.5.4.10), encoded by CEFGEMMK_04921.
- (6R)-10-formyltetrahydrofolate(2-) + 5-amino-1-(5-phospho-D-ribosyl)imidazole-4-carboxamide(2-) <-> 5-formamido-1-(5-phospho-D-ribosyl)imidazole-4-carboxamide(2-) + (6S)-5,6,7,8-tetrahydrofolate(2-) in the cytosol. phosphoribosylaminoimidazolecarboxamide formyltransferase (EC 2.1.2.3), encoded by CEFGEMMK_04921.
- (6R)-10-formyltetrahydrofolate(2-) + N(1)-(5-phospho-beta-D-ribosyl)glycinamide(1-) <-> N(2)-formyl-N(1)-(5-phospho-beta-D-ribosyl)glycinamide(2-) + hydron + (6S)-5,6,7,8-tetrahydrofolate(2-) in the cytosol. phosphoribosylglycinamide formyltransferase (EC 2.1.2.2), encoded by CEFGEMMK_03257.
- ATP(4-) + N(2)-formyl-N(1)-(5-phospho-beta-D-ribosyl)glycinamide(2-) + L-glutamine + water -> ADP(3-) + 2-formamido-N(1)-(5-O-phosphonato-beta-D-ribosyl)acetamidine + L-glutamate(1-) + hydron + hydrogenphosphate in the cytosol. phosphoribosylformylglycinamidine synthase (EC 6.3.5.3), encoded by CEFGEMMK_03320.
- ATP(4-) + glycine + 5-phospho-beta-D-ribosylaminium(1-) <-> ADP(3-) + N(1)-(5-phospho-beta-D-ribosyl)glycinamide(1-) + hydron + hydrogenphosphate in the cytosol. phosphoribosylglycinamide synthase (EC 6.3.4.13), encoded by CEFGEMMK_04920.
- ATP(4-) + formate + N(1)-(5-phospho-beta-D-ribosyl)glycinamide(1-) -> ADP(3-) + N(2)-formyl-N(1)-(5-phospho-beta-D-ribosyl)glycinamide(2-) + hydron + hydrogenphosphate in the cytosol. GAR transformylase-T (EC 2.1.2, 2.1.2.-), encoded by CEFGEMMK_02414.
- water + IMP(2-) + NAD(1-) -> hydron + NADH(2-) + 5'-xanthylate(2-) in the cytosol. IMP dehydrogenase (EC 1.1.1.205), encoded by CEFGEMMK_03266.
- ATP(4-) + L-glutamine + water + 5'-xanthylate(2-) -> adenosine 5'-monophosphate(2-) + L-glutamate(1-) + guanosine 5'-monophosphate(2-) + 2 hydron + diphosphate(3-) in the cytosol. GMP synthase (EC 6.3.5.2), encoded by CEFGEMMK_03265.
- N(6)-(1,2-dicarboxylatoethyl)-AMP(4-) <-> adenosine 5'-monophosphate(2-) + fumarate(2-) in the cytosol. adenylsuccinate lyase (EC 4.3.2.2), encoded by CEFGEMMK_01513.
- SAICAR(4-) <-> 5-amino-1-(5-phospho-D-ribosyl)imidazole-4-carboxamide(2-) + fumarate(2-) in the cytosol. adenylosuccinate lyase (EC 4.3.2.2), encoded by CEFGEMMK_01513.
- (S)-dihydroorotate + fumarate(2-) -> orotate + succinate(2-) in the cytosol. Fumarate dependent DHORD (EC 1.3.98.1), no gene assigned.
- orotidine 5'-phosphate(3-) + diphosphate(3-) <-> orotate + 5-O-phosphonato-alpha-D-ribofuranosyl diphosphate(5-) in the cytosol. orotate phosphoribosyltransferase (EC 2.4.2.10), encoded by CEFGEMMK_04440.
- L-glutamine + water + 5-O-phosphonato-alpha-D-ribofuranosyl diphosphate(5-) -> L-glutamate(1-) + diphosphate(3-) + 5-phospho-beta-D-ribosylaminium(1-) in the cytosol. glutamine phosphoribosyldiphosphate amidotransferase (EC 2.4.2.14), encoded by CEFGEMMK_03083.
- ATP(4-) + ammonium + 5'-xanthylate(2-) -> adenosine 5'-monophosphate(2-) + guanosine 5'-monophosphate(2-) + 2 hydron + diphosphate(3-) in the cytosol. GMP synthase (EC 6.3.5.2), encoded by CEFGEMMK_03265.
- L-aspartate(1-) + GTP(4-) + IMP(2-) -> N(6)-(1,2-dicarboxylatoethyl)-AMP(4-) + GDP(3-) + 2 hydron + hydrogenphosphate in the cytosol. adenylosuccinate synthase (EC 6.3.4.4), encoded by CEFGEMMK_05122.
- (S)-dihydroorotate + menaquinone-8 -> menaquinol-8 + orotate in the cytosol. dihydroorotic acid (menaquinone-8), encoded by CEFGEMMK_01064.
- 5-amino-1-(5-phosphonato-D-ribosyl)imidazole-4-carboxylate <-> 5-carboxylatoamino-1-(5-O-phosphonato-D-ribosyl)imidazole(3-) in the cytosol. phosphoribosylaminoimidazole carboxylase (mutase rxn) (EC 5.4.99.18), encoded by CEFGEMMK_00565.
- (S)-dihydroorotate + ubiquinone-8 -> orotate + ubiquinol-8 in the cytosol. dihydoorotic acid dehydrogenase (quinone8), encoded by CEFGEMMK_01064.
- ATP(4-) + L-glutamine + water + UTP(4-) -> ADP(3-) + CTP(4-) + L-glutamate(1-) + 2 hydron + hydrogenphosphate in the cytosol. CTP synthase (glutamine) (EC 6.3.4.2), encoded by CEFGEMMK_03544.
- 5-amino-1-(5-phosphonato-D-ribosyl)imidazole-4-carboxylate + L-aspartate(1-) + ATP(4-) -> SAICAR(4-) + ADP(3-) + hydron + hydrogenphosphate in the cytosol. phosphoribosylaminoimidazolesuccinocarboxamide synthase (EC 6.3.2.6), encoded by CEFGEMMK_03232.
- D-ribofuranose 5-phosphate(2-) + uracil <-> water + pseudouridine 5'-phosphate(2-) in the cytosol. yUMP synthetase, encoded by CEFGEMMK_02941.
- ATP(4-) + pseudouridine -> ADP(3-) + hydron + pseudouridine 5'-phosphate(2-) in the cytosol. pseudouridine kinase, encoded by CEFGEMMK_02942.
- N(epsilon)-(5'-guanylyl)-N(alpha)-acetyl-L-lysine methyl ester(1-) + water -> guanosine 5'-monophosphate(2-) + N(alpha)-acetyl-L-lysine methyl ester(1+) in the cytosol. Purine Nucleoside Phorphoramidase, encoded by CEFGEMMK_01405.

Genes: CEFGEMMK_01365, CEFGEMMK_02035, CEFGEMMK_01064, CEFGEMMK_04440, CEFGEMMK_04921, CEFGEMMK_03266, CEFGEMMK_00565, CEFGEMMK_01513, CEFGEMMK_03544, CEFGEMMK_05122, CEFGEMMK_03265, CEFGEMMK_02414, CEFGEMMK_03083, CEFGEMMK_00103, CEFGEMMK_03257, CEFGEMMK_04920, CEFGEMMK_03320, CEFGEMMK_03232, CEFGEMMK_02941, CEFGEMMK_02942, CEFGEMMK_01405